A KEGG organism pathway
Organism: Cellulomonas chengniuliangii (Prokaryotes > Bacteria > Actinomycetota > Cellulomonas)
Genes are placed on KEGG's reference pathway by orthology. The organism may not use every step.

Reaction sequence 1 (genes listed for only part of it):
Step 1: Nitrate => Nitrite. Nitrite + Acceptor + H2O <=> Nitrate + Reduced acceptor (R00798, EC 1.7.99.-). Catalysed by nitrate reductase / nitrite oxidoreductase, alpha subunit: NP064_06885; nitrate reductase / nitrite oxidoreductase, beta subunit: narH (NP064_06880); nitrate reductase gamma subunit: narI (NP064_06870). Alternatively: Nitrate + Hydroquinone <=> Nitrite + Quinone + H2O (R09497, EC 1.7.5.1). Catalysed by nitrate reductase / nitrite oxidoreductase, alpha subunit: NP064_06885; nitrate reductase / nitrite oxidoreductase, beta subunit: narH; nitrate reductase gamma subunit: narI.
Step 2: Nitrite => Ammonia. Reaction R00787 or R05712. No gene is listed for this step.

Name of this pathway: Nitrogen cycle - Cellulomonas chengniuliangii
KEGG pathway cche01310
Class: Pathway map
